adenosylcobalamin biosynthesis II (aerobic) in an organism or community that the file does not name
Subsystem of p_simiae_model_glucose_min (gestrellaa/p_simiae_modeling), a genome-scale metabolic model of an organism or community that the file does not name. It holds 3 reactions and 3 genes.
The model file names no subsystems; reactions are grouped by the subsystem or pathway that their identifiers have in BiGG, VMH, KEGG or MetaCyc, so a group may be only a fragment of its pathway.

reaction | equation | compartment | EC | gene rule | PMID
rxn05005_c0: S-adenosyl-L-methionine:uroporphyrinogen-III C-methyltransferase | S-Adenosyl-L-methionine + UroporphyrinogenIII <-> S-Adenosyl-homocysteine + H+ + Precorrin 1 | cytosol | 2.1.1.107 | gene-AC1VVY_RS17430 and gene-AC1VVY_RS21910 | -
rxn05006_c0: S-adenosyl-L-methionine:precorrin-1 C-methyltransferase | S-Adenosyl-L-methionine + Precorrin 1 <-> S-Adenosyl-homocysteine + Precorrin 2 | cytosol | 2.1.1.107 | gene-AC1VVY_RS17430 and gene-AC1VVY_RS21910 | -
rxn41287_c0: [c0] | O2 + FMNH2 -> H+ + D-Erythrose4-phosphate + Dimethylbenzimidazole + dialurate | cytosol | 1.13.11.79 | gene-AC1VVY_RS20990 | -